Geobacter metallireducens GS-15 SEED model (ModelSEED/ProjectNotebooks): Isoprenoid Biosynthesis
Organism: Geobacter metallireducens
3 reactions and 2 genes.

1. MECDPDH (rxn05293)
   NADH + H+ + 2-C-methyl-D-erythritol2-4-cyclodiphosphate => H2O + NAD + 1-Hydroxy-2-methyl-2-butenyl 4-diphosphate  (cytosol)
   Genes: peg.1194

2. 1-hydroxy-2-methyl-2-(E)-butenyl 4-diphosphate reductase (ipdp) (rxn08756), EC 1.17.1.2
   NADH + H+ + 1-Hydroxy-2-methyl-2-butenyl 4-diphosphate => H2O + NAD + Isopentenyldiphosphate  (cytosol)
   Genes: peg.941

3. 1-hydroxy-2-methyl-2-(E)-butenyl 4-diphosphate reductase (dmpp) (rxn08352), EC 1.17.1.2
   NADH + H+ + 1-Hydroxy-2-methyl-2-butenyl 4-diphosphate => H2O + NAD + DMAPP  (cytosol)
   Genes: peg.941

Genes: peg.941, peg.1194